One subsystem of Diaphorobacter-nitroreducens (paromita98/RECONSTRUCTION-OF-GENOME-SCALE-METABOLIC-MODEL), a genome-scale metabolic model of Diaphorobacter nitroreducens: 14 reactions and 4 genes.

reaction | equation | compartment | EC | gene rule | PMID
L-serine ammonia-lyase | L-Serine -> Pyruvate + NH3 | cytosol | 4.3.1.19, 4.2.1.16 | NZ_CP016278_1_3143485_3144396 | -
glutathione gamma-glutamylaminopeptidase | H2O + GSH -> L-Glutamate + Cys-Gly | cytosol | 3.4.19.13 | NZ_CP016278_1_2187533_2189035 or NZ_CP016278_1_3308004_3306427 | -
leukotriene-C4 hydrolase | H2O + Leukotriene C4 <-> L-Glutamate + LTD4 | cytosol | 2.3.2.2 | NZ_CP016278_1_2187533_2189035 or NZ_CP016278_1_3308004_3306427 | -
(5-Glutamyl)-peptide:amino-acid 5-glutamyltransferase | L-Glutamate + L-3-Cyanoalanine <-> H2O + gamma-Glutamyl-beta-cyanoalanine | cytosol | 2.3.2.2 | NZ_CP016278_1_2187533_2189035 or NZ_CP016278_1_3308004_3306427 | -
gamma-glutamyltranspeptidase family protein | H+ + L-Glutamate + L-3-Cyanoalanine -> H2O + CO2 + gamma-Glutamyl-3-aminopropiononitrile | cytosol | 2.3.2.2 | NZ_CP016278_1_2187533_2189035 or NZ_CP016278_1_3308004_3306427 | -
gamma-Glutamyl-beta-aminopropiononitrile amidohydrolase | L-Glutamate + 3-Aminopropiononitrile <-> H2O + gamma-Glutamyl-3-aminopropiononitrile | cytosol | 2.3.2.2 | NZ_CP016278_1_2187533_2189035 or NZ_CP016278_1_3308004_3306427 | -
(5-Glutamyl)-peptide:amino-acid 5-glutamyltransferase | Leukotriene C4 + Amino acid <-> LTD4 + 5-L-Glutamyl amino acid | cytosol | 2.3.2.2 | NZ_CP016278_1_2187533_2189035 or NZ_CP016278_1_3308004_3306427 | -
(5-L-glutamyl)-peptide:amino-acid 5-glutamyltransferase | H+ + (5-L-Glutamyl)-peptide + Amino acid <-> Peptide + 5-L-Glutamyl amino acid | cytosol | 2.3.2.2 | NZ_CP016278_1_2187533_2189035 or NZ_CP016278_1_3308004_3306427 | -
(5-L-glutamyl)-peptide:taurine 5-glutamyltransferase | H+ + Taurine + (5-L-Glutamyl)-peptide <-> 5-Glutamyl-taurine + Peptide | cytosol | 2.3.2.2 | NZ_CP016278_1_2187533_2189035 or NZ_CP016278_1_3308004_3306427 | -
(5-L-glutamyl)-peptide:Se-Methylselenocysteine 5-glutamyltransferase | H+ + (5-L-Glutamyl)-peptide + Se-Methylselenocysteine <-> Peptide + 5-L-Glutamyl-Se-methylselenocysteine | cytosol | 2.3.2.2 | NZ_CP016278_1_2187533_2189035 or NZ_CP016278_1_3308004_3306427 | -
glutathione:L-amino-acid 5-glutamyltransferase | GSH + L-Amino acid <-> Cys-Gly + (5-L-Glutamyl)-L-amino acid | cytosol | 2.3.2.2 | NZ_CP016278_1_2187533_2189035 or NZ_CP016278_1_3308004_3306427 | -
L-threonine ammonia-lyase (2-oxobutanoate-forming) | L-Threonine -> NH3 + 2-Oxobutyrate | cytosol | 4.3.1.19, 4.2.1.16 | NZ_CP016278_1_2490454_2491995 | -
gamma-glutamyltranspeptidase family protein | H2O + R-S-Glutathione -> L-Glutamate + R-S-Alanylglycine | cytosol | 2.3.2.2 | NZ_CP016278_1_2187533_2189035 or NZ_CP016278_1_3308004_3306427 | -
(5-Glutamyl)-peptide:amino-acid 5-glutamyltransferase | H2O + H+ + R-S-Glutathione -> L-Glutamate + R-S-Cysteinylglycine | cytosol | 2.3.2.2 | NZ_CP016278_1_2187533_2189035 or NZ_CP016278_1_3308004_3306427 | -

Subsystem: hypoglycin biosynthesis